Geraniol degradation in Nocardia higoensis NBRC 100133
Subsystem of 1206730.4 (emmamglass/ProbioticsAndWomensHealth), a genome-scale metabolic model of Nocardia higoensis NBRC 100133. It holds 8 reactions and 49 genes.
The model file names no subsystems; reactions are grouped by the subsystem or pathway that their identifiers have in BiGG, VMH, KEGG or MetaCyc, so a group may be only a fragment of its pathway.
The model names genes by KEGG entries, such as nfa:NFA_5100. These are probably homologs, not this organism's own genes.

1. 3-hydroxy-5-methylhex-4-enoyl-CoA hydro-lyase (rxn07882_c), EC 4.2.1.-, 4.2.1.17
   (2E)-5-Methylhexa-2,4-dienoyl-CoA + H2O ⇌ 3-Hydroxy-5-methylhex-4-enoyl-CoA  (cytosol)
   Genes: nfa:NFA_5100 or nca:Noca_0802 or nno:NONO_c43290 or nfr:ERS450000_03402 or mmi:MMAR_4758 or fal:FRAAL4766 or psim:KR76_22220 or nbr:O3I_040575 or nfa:NFA_3830 or rrz:CS378_17260 or nfa:NFA_2860 or mthn:4412656_03081 or sphr:BSY17_3460 or nfr:ERS450000_03436 or nfr:ERS450000_05626 or nfr:ERS450000_03074 or sct:SCAT_p0756 or nsl:BOX37_18470 or nfr:ERS450000_04885 or nfa:NFA_10390 or nfr:ERS450000_04545 or msao:MYCSP_03450 or bsol:FSW04_05600 or fre:Franean1_2724 or mva:Mvan_0915 or sok:D0B54_16600 or noz:DMB37_23820 or rcr:NCTC10994_00943 or amq:AMETH_1832 or nfr:ERS450000_03754 or rop:ROP_25300

2. 3-hydroxy-5-methylhex-4-enoyl-CoA:NAD+ oxidoreductase (rxn07883_c), EC 1.1.1.35
   NAD + 3-Hydroxy-5-methylhex-4-enoyl-CoA ⇌ 5-Methyl-3-oxo-4-hexenoyl-CoA + NADH + H+  (cytosol)
   Genes: nfa:NFA_2860 or mva:Mvan_0915 or rop:ROP_25300

3. 3-methylcrotonyl-CoA:acetyl-CoA C-acyltransferase (rxn07884_c), EC 2.3.1.-, 2.3.1.16
   5-Methyl-3-oxo-4-hexenoyl-CoA + CoA ⇌ Acetyl-CoA + Dimethylacryloyl-CoA  (cytosol)
   Genes: rrt:4535765_04346 or nno:NONO_c43390 or gom:D7316_03223 or shy:SHJG_1758 or nfr:ERS450000_04317 or amd:AMED_3855 or rhs:A3Q41_02354 or sle:sle_61190 or nfr:ERS450000_05583 or fri:FraEuI1c_5285 or daer:H9K75_16900

4. 7-methyl-3-oxo-6-octenoyl-CoA:acetyl-CoA C-acyltransferase (rxn07880_c), EC 2.3.1.-, 2.3.1.16
   7-Methyl-3-oxo-6-octenoyl-CoA + CoA ⇌ 5-Methylhex-4-enoyl-CoA + Acetyl-CoA  (cytosol)
   Genes: rrt:4535765_04346 or nno:NONO_c43390 or gom:D7316_03223 or shy:SHJG_1758 or nfr:ERS450000_04317 or amd:AMED_3855 or rhs:A3Q41_02354 or sle:sle_61190 or nfr:ERS450000_05583 or fri:FraEuI1c_5285 or daer:H9K75_16900

5. 3-Hydroxy-3-(4-Methylpent-3-En-1-Yl)Glutaryl-Coa Acetate-Lyase (7-Methyl-3-Oxooct-6-Enoyl-Coa-Forming) (rxn07879_c), EC 4.1.3.26, 4.1.3.4
   3-Hydroxy-3-(4-methylpent-3-en-1-yl)glutaryl-CoA ⇌ 7-Methyl-3-oxo-6-octenoyl-CoA + Acetate  (cytosol)
   Genes: nod:FOH10_15770 or nfa:NFA_46700

6. rxn07876 (rxn07876_c), EC 1.2.1.-
   (R)-(+)-Citronellal + H2O + NAD ⇌ Citronellate + NADH + 2 H+  (cytosol)
   Genes: nfr:ERS450000_04023 or dlu:A6035_15885 or mhas:MHAS_03071 or gak:X907_0618

7. rxn07885 (rxn07885_c), EC 1.2.1.-
   (S)-(-)-Citronellal + H2O + NAD ⇌ NADH + 2 H+ + Citronellate  (cytosol)
   Genes: nfr:ERS450000_04023 or dlu:A6035_15885 or mhas:MHAS_03071 or gak:X907_0618

8. citronellyl-CoA ligase (rxn07877_c), EC 6.2.1.-
   ATP + CoA + Citronellate → Citronellyl-CoA + PPi + AMP + H+  (cytosol)
   Genes: aber:BSR55_18995